One subsystem of 1946064.0 (lanl/friendlyNets), a genome-scale metabolic model of Atopobium sp. UBA1382: 9 reactions and 9 genes.
The model file names no subsystems; reactions are grouped by the subsystem or pathway that their identifiers have in BiGG, VMH, KEGG or MetaCyc, so a group may be only a fragment of its pathway.

1. 5-Amino-2-oxopentanoate:2-oxoglutarate aminotransferase, EC 2.6.1.9
   L-histidinol-phosphate + 2-Oxoglutarate <-> imidazole acetol-phosphate + L-Glutamate  (cytosol)
   Genes: QUC02701.1

2. 1-(5-phospho-D-ribosyl)-ATP:diphosphate phospho-alpha-D-ribosyl-transferase, EC 2.4.2.17
   ATP + PRPP -> Phosphoribosyl-ATP + PPi + H+  (cytosol)
   Genes: QUC02703.1

3. L-Histidinol-phosphate phosphohydrolase, EC 3.1.3.15
   H2O + L-histidinol-phosphate -> L-Histidinol + Phosphate  (cytosol)
   Genes: QUC02166.1

4. L-Histidinol:NAD+ oxidoreductase, EC 1.1.1.23
   NAD + L-Histidinol <-> L-Histidinal + NADH + H+  (cytosol)
   Genes: QUC02702.1

5. L-Histidinal:NAD+ oxidoreductase, EC 1.1.1.23
   H2O + NAD + L-Histidinal -> L-Histidine + NADH + 2 H+  (cytosol)
   Genes: QUC02702.1

6. 1-(5-phospho-D-ribosyl)-AMP 1,6-hydrolase, EC 3.5.4.19
   Phosphoribosyl-AMP + H2O <-> phosphoribosylformiminoaicar-phosphate  (cytosol)
   Genes: QUC02696.1

7. N-(5'-Phospho-D-ribosylformimino)-5-amino-1- (5''-phospho-D-ribosyl)-4-imidazolecarboxamide ketol-isomerase, EC 5.3.1.16
   H+ + phosphoribosylformiminoaicar-phosphate <-> phosphoribulosylformimino-AICAR-phosphate  (cytosol)
   Genes: QUC02698.1

8. Imidazole-glycerol-3-phosphate synthase, EC 2.4.2.-, 4.1.3.-, 4.3.2.10
   L-Glutamine + phosphoribulosylformimino-AICAR-phosphate -> D-erythro-imidazol-glycerol-phosphate + L-Glutamate + 2 H+ + AICAR  (cytosol)
   Genes: QUC02697.1 or QUC02699.1

9. D-erythro-1-(Imidazol-4-yl)glycerol 3-phosphate hydro-lyase, EC 4.2.1.19
   D-erythro-imidazol-glycerol-phosphate -> H2O + imidazole acetol-phosphate  (cytosol)
   Genes: QUC02700.1

Genes: QUC02701.1, QUC02703.1, QUC02166.1, QUC02702.1, QUC02696.1, QUC02698.1, QUC02697.1, QUC02699.1, QUC02700.1

Subsystem: Histidine metabolism